mannitol cycle in an organism or community that the file does not name
Subsystem of bin_023 (David-Lee86/min-com-choc), a genome-scale metabolic model of an organism or community that the file does not name. It holds 5 reactions and 6 genes.

- H2O + D-mannitol 1-phosphate -> phosphate + D-mannitol in the cytosol. mannitol-1-phosphatase, encoded by (bin_023_contig55_4228_4593_+) or (bin_023_contig55_4602_4898_+).
- NAD+ + D-mannitol -> keto-D-fructose + NADH + H+ in the cytosol. D-Mannitol:NAD+ 2-oxidoreductase, encoded by bin_023_contig48_7903_8208_+.
- keto-D-fructose -> β-D-fructofuranose in the cytosol. RXN-14515, no gene assigned.
- β-D-fructofuranose + ATP -> H+ + β-D-fructofuranose 6-phosphate + ADP in the cytosol. ATP:D-fructose 6-phosphotransferase, encoded by bin_023_contig7_30409_31386_+.
- D-mannitol 1-phosphate + NAD+ <-> H+ + β-D-fructofuranose 6-phosphate + NADH in the cytosol. D-Mannitol-1-phosphate:NAD+ 5-oxidoreductase, encoded by (bin_023_contig79_33800_34423_+) or (bin_023_contig79_33273_33797_+).

Genes: bin_023_contig7_30409_31386_+, bin_023_contig48_7903_8208_+, bin_023_contig55_4228_4593_+, bin_023_contig55_4602_4898_+, bin_023_contig79_33800_34423_+, bin_023_contig79_33273_33797_+